One subsystem of Recon2.2_FBC_gene_names_fixed (PhysiCelldFBA/dfba_sbml_models), a genome-scale metabolic model of an organism or community that the file does not name: 16 reactions and 24 genes.
The model file names no subsystems; reactions are grouped by the subsystem or pathway that their identifiers have in BiGG, VMH, KEGG or MetaCyc, so a group may be only a fragment of its pathway.

reaction | equation | compartment | EC | gene rule | PMID
ATP-Citrate lyase | ATP(4-) + citrate(3-) + coenzyme A(4-) → acetyl-CoA(4-) + ADP(3-) + oxaloacetate(2-) + phosphate | cytoplasm | 2.3.3.8, 4.1.3.6 | HGNC_115 | -
malate dehydrogenase | (S)-malate(2-) + NAD(1-) ⇌ H+ + NADH(2-) + oxaloacetate(2-) | cytoplasm | 1.1.1.299, 1.1.1.37 | HGNC_17836 or HGNC_6970 | -
aconitase | citrate(3-) ⇌ isocitrate(3-) | cytoplasm | 4.2.1.3 | HGNC_117 or HGNC_6115 | -
isocitrate dehydrogenase (NADP) | isocitrate(3-) + NADP(3-) → 2-oxoglutarate(2-) + CO2 + NADPH(4-) | cytoplasm | - | HGNC_5382 | -
Citrate lyase | citrate(3-) → acetate + oxaloacetate(2-) | cytoplasm | 4.1.3.6 | - | -
fumarase | fumarate(2-) + H2O ⇌ (S)-malate(2-) | cytoplasm | 4.2.1.2 | HGNC_3700 | -
Isocitrate dehydrogenase (NADP+) | isocitrate(3-) + NADP(3-) → 2-oxoglutarate(2-) + CO2 + NADPH(4-) | peroxisome | 1.1.1.42 | HGNC_5382 | -
succinate dehydrogenase | FAD + succinate(2-) ⇌ FADH2(2-) + fumarate(2-) | mitochondrion | 1.3.5.1 | HGNC_10680 and HGNC_10681 and HGNC_10682 and HGNC_10683 | -
fumarase, mitochondrial | fumarate(2-) + H2O ⇌ (S)-malate(2-) | mitochondrion | 4.2.1.2 | HGNC_3700 | -
malate dehydrogenase, mitochondrial | (S)-malate(2-) + NAD(1-) ⇌ H+ + NADH(2-) + oxaloacetate(2-) | mitochondrion | 1.1.1.299, 1.1.1.37 | HGNC_6970 or HGNC_6971 | -
citrate synthase | acetyl-CoA(4-) + H2O + oxaloacetate(2-) → citrate(3-) + coenzyme A(4-) + H+ | mitochondrion | 2.3.3.1, 2.3.3.16, 2.3.3.3 | HGNC_2422 | -
Aconitate hydratase | citrate(3-) ⇌ isocitrate(3-) | mitochondrion | 4.2.1.3 | HGNC_117 or HGNC_118 | -
Isocitrate dehydrogenase (NAD+) | isocitrate(3-) + NAD(1-) → 2-oxoglutarate(2-) + CO2 + NADH(2-) | mitochondrion | 1.1.1.286, 1.1.1.41 | HGNC_5384 and HGNC_5385 and HGNC_5386 | -
2-oxoglutarate dehydrogenase | 2-oxoglutarate(2-) + coenzyme A(4-) + NAD(1-) → CO2 + NADH(2-) + succinyl-CoA(5-) | mitochondrion | 1.2.1.52, 1.2.4.2, 1.8.1.4 | HGNC_21350 and HGNC_2898 and HGNC_2911 and HGNC_8124 | -
Succinate--CoA ligase (GDP-forming) | coenzyme A(4-) + GTP(4-) + succinate(2-) ⇌ GDP(3-) + phosphate + succinyl-CoA(5-) | mitochondrion | 6.2.1.4 | HGNC_11449 and HGNC_11450 | -
Succinate--CoA ligase (ADP-forming) | ATP(4-) + coenzyme A(4-) + succinate(2-) ⇌ ADP(3-) + phosphate + succinyl-CoA(5-) | mitochondrion | 6.2.1.5 | HGNC_11448 and HGNC_11449 | -

Subsystem: Citric Acid Cycle